SRR9275250.asm1 (Gibbons-Lab/2021_microbiome_course_data): Cysteine Metabolism
Organism: an organism or community that the file does not name
13 reactions and 13 genes.
The model file names no subsystems; reactions are grouped by the subsystem or pathway that their identifiers have in BiGG, VMH, KEGG or MetaCyc, so a group may be only a fragment of its pathway.

reaction | equation | compartment | EC | gene rule | PMID
3-sulfino-alanine transaminase (irreversible) | 3-Sulfino-L-alanine + 2-Oxoglutarate + H+ <=> 3-Sulfinopyruvate + L-Glutamate | cytosol | 2.6.1.1 | k141_18_23 or k141_32_58 | -
Alanyl aminopeptidase (cys-gly) | Cys Gly + H2O => L-Cysteine + Glycine | cytosol | 3.4.11.1, 3.4.11.2, 3.4.11.23, 3.4.13.-, 3.4.13.18 | k141_28_30 or k141_30_60 or k141_30_89 or k141_32_50 | -
Cysteine Desulfhydrase | L-Cysteine + H2O => Hydrogen sulfide + Ammonium + Pyruvate | cytosol | 4.4.1.1, 4.4.1.28, 4.4.1.8 | k141_28_21 or k141_28_265 or k141_5_1 or k141_5_116 | -
Cysteine synthase | O-Acetyl-L-serine + Hydrogen sulfide => Acetate + L-Cysteine + H+ | cytosol | 2.5.1.47, 2.5.1.65 | k141_5_117 or k141_8_12 | -
Cysteine desulfurase | L-Cysteine <=> L-Alanine + Sulfur | cytosol | - | k141_30_89 | -
Cysteine transaminase | 2-Oxoglutarate + L-Cysteine => L-Glutamate + Mercaptopyruvate | cytosol | 2.6.1.1, 2.6.1.3 | k141_18_23 or k141_32_58 | -
Cysteine synthase | O-Acetyl-L-serine + Hydrogen sulfide => Acetate + L-Cysteine + H+ | cytosol | 2.5.1.47, 2.5.1.65 | k141_5_117 | -
ASPA2 | 3-Sulfino-L-alanine + 2-Oxoglutarate + H+ => 3-Sulfinopyruvate + L-Glutamate | cytosol | - | k141_18_23 | -
Phosphoadenylyl-sulfate reductase (thioredoxin) | 3'-Phosphoadenylyl sulfate + Reduced thioredoxin => 2 H+ + Adenosine 3',5'-bisphosphate + Sulfite + Oxidized thioredoxin | cytosol | 1.8.4.8 | k141_32_2 | -
Serine O-acetyltransferase | Acetyl-CoA + L-Serine <=> O-Acetyl-L-serine + CoA | cytosol | 2.3.1.30 | - | -
Cysteine synthase  Thiosulfate | O-Acetyl-L-serine + Reduced thioredoxin + Thiosulfate => Acetate + L-Cysteine + H+ + Sulfite + Oxidized thioredoxin | cytosol | 2.5.1.47, 2.5.1.49, 4.2.99.8 | k141_5_117 or k141_8_12 | -
O-acetyl-L-serine sulfhydrylase | O-Acetyl-L-serine + Thiosulfate => Acetate + S-Sulfo-L-cysteine | cytosol | 2.5.1.47 | k141_28_21 or k141_5_117 | -
S-sulfo-L-cysteine sulfite lyase | 2 Reduced glutathione + S-Sulfo-L-cysteine => L-Cysteine + Oxidized glutathione + H+ + Sulfite | cytosol | - | - | -

Genes: k141_18_23, k141_32_58, k141_5_117, k141_8_12, k141_28_30, k141_30_60, k141_30_89, k141_32_50, k141_28_21, k141_28_265, k141_5_1, k141_5_116, k141_32_2